One subsystem of model_modified (SysBioChalmers/EnzymeConstrained_humanModels), a genome-scale metabolic model of Homo sapiens: 27 reactions and 23 genes.

- ribose-5-phosphate <=> ribulose-5-phosphate in the endoplasmic reticulum. HMR_4351 (EC 5.3.1.6), encoded by RPIA. PMID 14690456, 14988808, 15234337, 2843500.
- ribose-1-phosphate <=> ribose-5-phosphate in the cytosol. HMR_4354 (EC 5.4.2.2, 5.4.2.7), encoded by PGM1 or PGM2. PMID 14953458, 3023765, 5769188, 8050998.
- ATP + ribose-5-phosphate => AMP + H+ + PRPP in the cytosol. HMR_4052 (EC 2.7.6.1), encoded by PRPS2 or PRPS1. PMID 11101685, 7572345.
- ADP + H+ + ribose-5-phosphate <=> ATP + ribose in the cytosol. HMR_4350 (EC 2.7.1.15), encoded by BABAM2. PMID 13295274, 17618002.
- H+ + NADH + ribose <=> NAD+ + ribitol in the cytosol. HMR_4841 (EC 1.2.1.5), encoded by ALDH3B1 or ALDH3A1 or ALDH1A3. PMID 15234337.
- ribose-5-phosphate <=> ribulose-5-phosphate in the cytosol. HMR_4352 (EC 5.3.1.6), encoded by RPIA. PMID 14690456, 14988808, 15234337, 2843500.
- D-xylulose-5-phosphate <=> ribulose-5-phosphate in the cytosol. HMR_4477 (EC 5.1.3.1), encoded by RPE. PMID 15234337, 234468, 2843500.
- 2 ribulose-5-phosphate <=> 2 D-xylulose-5-phosphate in the cytosol. Ribulose 5-Phosphate 3-Epimerase (EC 5.1.3.1), encoded by RPE. PMID 4382012, 13575411.
- D-xylulose-5-phosphate + erythrose-4-phosphate <=> fructose-6-phosphate + GAP in the cytosol. HMR_4404 (EC 2.2.1.1), encoded by TKT. PMID 234468, 2495942, 2843500, 3089282, 5141430, 7115375, 7154948, 9924800.
- GAP + sedoheptulose-7-phosphate <=> erythrose-4-phosphate + fructose-6-phosphate in the cytosol. HMR_4565 (EC 2.2.1.2), encoded by TALDO1. PMID 8549825.
- 2-deoxy-D-ribose-5-phosphate <=> acetaldehyde + GAP in the cytosol. HMR_4398 (EC 4.1.2.4), encoded by DERA. PMID 4989681, 9226884.
- D-xylulose-5-phosphate + ribose-5-phosphate <=> GAP + sedoheptulose-7-phosphate in the cytosol. HMR_4501 (EC 2.2.1.1), encoded by TKT. PMID 13385248, 2495942.
- ADP + H+ + sedoheptulose-1,7-bisphosphate <=> ATP + sedoheptulose-7-phosphate in the cytosol. HMR_4567 (EC 2.7.1.11), encoded by PFKP or PFKL or PFKM. PMID 4084320, 4272358.
- H+ + sedoheptulose-1,7-bisphosphate + UDP <=> sedoheptulose-7-phosphate + UTP in the cytosol. HMR_4568 (EC 2.7.1.11), encoded by PFKP or PFKL or PFKM. PMID 11945275.
- 2-deoxy-D-ribose-1-phosphate <=> 2-deoxy-D-ribose-5-phosphate in the cytosol. HMR_4710 (EC 5.4.2.7), encoded by PGM2 or ST20. PMID 3023765.
- ATP + deoxyribose => 2-deoxy-D-ribose-5-phosphate + ADP + H+ in the cytosol. HMR_8074 (EC 2.7.1.15), encoded by BABAM2.
- glucose-6-phosphate + NADP+ => glucono-1,5-lactone-6-phosphate + H+ + NADPH in the endoplasmic reticulum. HMR_4304 (EC 1.1.1.49), encoded by G6PD. PMID 15774558, 16756494, 2753047, 4169027.
- glucono-1,5-lactone-6-phosphate + H2O => 6-phospho-D-gluconate + H+ in the endoplasmic reticulum. HMR_4623 (EC 3.1.1.31), encoded by H6PD or PGLS. PMID 3858849, 3932573, 6852020, 971315.
- 6-phospho-D-gluconate + NADP+ => CO2 + NADPH + ribulose-5-phosphate in the endoplasmic reticulum. HMR_4473 (EC 1.1.1.44), encoded by PGD. PMID 12398160, 1504088, 15558954, 16756494, 2753047, 3943305, 6212636, 7194116, 7225115, 7623792.
- glucono-1,5-lactone-6-phosphate + H+ + NADH <=> glucose-6-phosphate + NAD+ in the endoplasmic reticulum. HMR_8653 (EC 3.1.1.31), encoded by H6PD or PGLS.
- glucono-1,5-lactone-6-phosphate + H+ + NADPH <=> glucose-6-phosphate + NADP+ in the cytosol. HMR_4306 (EC 1.1.1.49), encoded by G6PD. PMID 15774558, 16756494, 2753047, 4169027.
- 3 glucose-6-phosphate + 3 NADP+ => 3 glucono-1,5-lactone-6-phosphate + 3 H+ + 3 NADPH in the cytosol. Glucose 6-Phosphate Dehydrogenase, encoded by G6PD. PMID 4382012, 13575411.
- glucono-1,5-lactone-6-phosphate + H2O => 6-phospho-D-gluconate + H+ in the cytosol. HMR_4625 (EC 3.1.1.31), encoded by H6PD or PGLS. PMID 3858849, 3932573, 6852020, 971315.
- 6-phospho-D-gluconate + NADP+ => CO2 + NADPH + ribulose-5-phosphate in the cytosol. HMR_4474 (EC 1.1.1.44), encoded by PGD. PMID 12398160, 1504088, 15558954, 16756494, 2753047, 3943305, 6212636, 7194116, 7225115, 7623792.
- 6-phospho-D-gluconate + ADP + H+ <=> ATP + D-gluconic acid in the cytosol. HMR_4476 (EC 2.3.1.57), encoded by SAT1 or SAT2. PMID 10978316.
- 3 6-phospho-D-gluconate + 3 NADP+ => 3 CO2 + 3 NADPH + 3 ribulose-5-phosphate in the cytosol. Phosphogluconate Dehydrogenase (EC 1.1.1.44), encoded by PGD. PMID 4382012, 13575411.
- 3 glucono-1,5-lactone-6-phosphate + 3 H2O => 3 6-phospho-D-gluconate + 3 H+ in the cytosol. 6-Phosphogluconolactonase (EC 3.1.1.31), encoded by PGLS. PMID 4382012, 13575411.

Subsystem: Pentose phosphate pathway